EMBL GEMs Desulfovibrio cf magneticus IFRC170: genome-scale metabolic model of Desulfovibrio cf magneticus IFRC170
Built automatically with CarveMe from the RefSeq genome (Machado et al. 2018, PMID 30192979).

The model has 1376 reactions, 1017 metabolites and 665 genes. Metabolites by compartment: cytosol 722, periplasm 164, extracellular space 131.
The model file names no subsystems; reactions are grouped by the subsystem or pathway that their identifiers have in BiGG, VMH, KEGG or MetaCyc, so a group may be only a fragment of its pathway.

Subsystems (reactions, genes):
- Exchange and demand reactions: 132, 0
- Cell Envelope Biosynthesis: 117, 38
- Cofactor and Prosthetic Group Biosynthesis: 111, 86
- Glycerophospholipid metabolism: 111, 15
- Nucleotide Salvage Pathway: 89, 55
- Transport, Inner Membrane: 85, 38
- Transport, Outer Membrane Porin: 61, 4
- Transport: 57, 53
- Alternate Carbon Metabolism: 52, 52
- Membrane Lipid Metabolism: 33, 7
- Transport, extracellular: 29, 14
- Inorganic Ion Transport and Metabolism: 27, 19
- Arginine and proline metabolism: 25, 26
- Purine and Pyrimidine Biosynthesis: 23, 24
- Tyrosine, Tryptophan, and Phenylalanine Metabolism: 22, 30
- Reactions with no subsystem: 21, 19
- Glycolysis / Gluconeogenesis: 19, 28
- Methionine Metabolism: 18, 9
- Valine, leucine, and isoleucine metabolism: 16, 14
- Transport, Outer Membrane: 13, 7
- Murein Recycling: 12, 15
- Murein Biosynthesis: 12, 7
- Amino acids and related molecules: 12, 7
- Amino Acid Metabolism: 11, 9
- Oxidative Phosphorylation: 11, 30
- Pentose phosphate pathway: 11, 11
- Cysteine Metabolism: 10, 14
- Threonine and Lysine Metabolism: 10, 11
- Histidine metabolism: 10, 11
- Vitamins and Cofactor Biosynthesis: 10, 8
- Citric Acid Cycle: 8, 10
- Nitrogen metabolism: 8, 9
- Energy Metabolism: 8, 11
- Glycine and Serine Metabolism: 8, 8
- Pyruvate metabolism: 7, 9
- Folate Metabolism: 7, 4
- Alanine and Aspartate Metabolism: 7, 16
- Lysine metabolism: 6, 4
- Aromatic Compound degradation: 6, 1
- NAD Metabolism: 6, 3
- Nucleotides and nucleic acids: 5, 1
- Anaplerotic Reactions: 5, 4
- PHAs Metabolism: 4, 0
- Tyrosine metabolism: 4, 1
- Aromatic Compounds Degradation, B Ketoadipate pathway: 4, 1
- Nucleotide Metabolism: 4, 4
- Nucleotides: 4, 3
- Pyrimidine metabolism: 4, 3
- Glutamate metabolism: 4, 6
- Lipopolysaccharide Biosynthesis / Recycling: 4, 0
- Sulfur metabolism: 4, 4
- Riboflavin metabolism: 3, 2
- Carbohydrates and related molecules: 3, 1
- 4 hydroxyphenylacetate catabolism: 3, 3
- Pyrimidine catabolism: 3, 1
- Valine, leucine and isoleucine degradation: 3, 0
- Fatty acid activation: 3, 2
- Fatty Acid Metabolism: 3, 0
- TCA cycle: 3, 6
- Glucan Metabolism: 3, 1
- Purine synthesis: 2, 1
- Thiamine metabolism: 2, 1
- Redox Metabolism: 2, 2
- Tryptophan metabolism: 2, 3
- Butanoate metabolism: 2, 3
- Cellulose Metabolism: 2, 2
- Fructose and mannose metabolism: 2, 2
- Glycine, serine and threonine metabolism: 2, 2
- Galactose metabolism: 2, 0
- Glyoxylate Metabolism: 2, 1
- Methylglyoxal Metabolism: 2, 1
- Glycine, serine, alanine, and threonine metabolism: 2, 2
- Starch and sucrose metabolism: 2, 2
- Biomass and maintenance functions: 2, 3
- Gluconeogenesis: 2, 1
- Carbohydrate Metabolism: 1, 1
- Lipids: 1, 0
- Propanoate metabolism: 1, 2
- Pyruvate Met: 1, 1
- IMP Biosynthesis: 1, 1
- Glycerolipid metabolism: 1, 2
- Ubiquinone Biosynthesis: 1, 1
- Purine metabolism: 1, 0
- Fatty Acid Degradation: 1, 2
- Respiratory chain: 1, 0
- Methane metabolism: 1, 2
- Wood Ljungadhl Pathway: 1, 2
- Iron uptake and metabolism: 1, 0
- One carbon pool by folate: 1, 1
- Glyoxylate and dicarboxylate metabolism: 1, 2
- Calvin cycle/Pentose phosphate pathway: 1, 0
- ICIT transport: 1, 0
- Channel-type facilitator: 1, 1
- Anaplerotic Pathway: 1, 3
- Inositol phosphate metabolism: 1, 1
- Nicotinate and nicotinamide metabolism: 1, 1
- Other: 1, 0
- Nitrite metabolism: 1, 1
- Central Metabolism: 1, 4
- Aromatic Acid Breakdown: 1, 1
- Secondary transporters: 1, 0
- Alanine, aspartate and glutamate metabolism: 1, 0
- Oxidoreduction of electron transfer metabolites: 1, 1
- Photosynthesis: 1, 0
- Lipopolysaccharide biosynthesis: 1, 1
- Cofactor and Prosthetic Group Metabolism: 1, 3
- ATP-driven transport: 1, 10

Biomass reaction Biomass reaction: 0.000215957 10-Formyltetrahydrofolate + 0.497466 L-Alanine + 0.000215957 S-Adenosyl-L-methionine + 0.286451 L-Arginine + 0.233442 L-Asparagine + 0.233442 L-Aspartate + 52.4155 ATP + 0.00504062 Calcium + 0.00504062 Chloride + 0.000557809 Coenzyme A + 9.68419e-05 Co2+ + 0.129292 CTP + 0.000686609 Cu2+ + 0.0886878 L-Cysteine + 0.0253397 DATP + 0.0261638 DCTP + 0.0261638 DGTP + 0.0253397 DTTP + 0.000215957 Flavin adenine dinucleotide oxidized + 0.00650293 Fe2+ + 0.00756142 Fe3+ + 0.254849 L-Glutamine + 0.254849 L-Glutamate + 0.59329 Glycine + 0.208303 GTP + 47.0666 H2O + 0.0917461 L-Histidine + 0.281354 L-Isoleucine + 0.189029 Potassium + 0.436303 L-Leucine + 0.332324 L-Lysine + 0.148832 L-Methionine + 0.00840103 Magnesium + 0.000215957 5,10-Methylenetetrahydrofolate + 0.000669178 Mn2+ + 9.68419e-05 Menaquinol 8 + 0.00177318 Nicotinamide adenine dinucleotide + 0.000432883 Nicotinamide adenine dinucleotide phosphate + 0.179414 L-Phenylalanine + 0.214074 L-Proline + 0.000215957 Pyridoxal 5'-phosphate + 0.000215957 Riboflavin + 0.208977 L-Serine + 0.004201 Sulfate + 0.000215957 5,6,7,8-Tetrahydrofolate + 0.000215957 Thiamine diphosphate + 0.245675 L-Threonine + 0.0550478 L-Tryptophan + 0.133541 L-Tyrosine + 0.0968419 Undecaprenyl-diphospho-N-acetylmuramoyl-(N-acetylglucosamine)-L-ala-D-glu-meso-2,6-diaminopimeloyl-D-ala-D-ala + 0.139553 UTP + 0.409798 L-Valine + 0.000330231 Zinc => 52.2462 ADP + 52.2462 H+ + 52.242 Phosphate + 0.749462 Diphosphate